# Exopolysaccharide biosynthesis - Candidatus Arthromitus sp. SFB-mouse-Yit
KEGG pathway asm00543
Organism: Candidatus Arthromitus sp. SFB-mouse-Yit (Prokaryotes > Bacteria > Clostridia > Neoarthromitus)
Projected from a reference pathway through KEGG orthologs, so not all of it need apply to this organism.
Class: Metabolism > Glycan biosynthesis and metabolism

## Genes
- wecA (MOUSESFB_1187): undecaprenyl-phosphate N-acetylglucosaminyl 1-phosphatetransferase [K02851; EC 2.7.8.33, 2.7.8.35]
- algI (MOUSESFB_0025): alginate O-acetylation protein [K19294]
- MOUSESFB_0238: putative acyltransferase 3 [K13663; EC 2.3.1.-]
